Pathway: Carbon fixation pathways in prokaryotes - Alteromonas mediterranea UM4b
KEGG pathway amad00720
Organism: Alteromonas mediterranea UM4b (Prokaryotes > Bacteria > other Gammaproteobacteria > Alteromonas)
Genes are placed on KEGG's reference pathway by orthology. The organism may not use every step.
Class: Metabolism > Energy metabolism

Carbon fixation is an important pathway for autotrophs living in various environments. Plants and cyanobacteria fix CO2 as organic compounds using solar energy mainly by the reductive pentose phosphate cycle (also called Calvin cycle, Calvin-Benson cycle, or Calvin-Benson-Bassham cycle). There are, at least, five additional carbon fixation pathways known to exist in autotrophic bacteria and archaea, which differ in reducing compounds, energy source, and oxygen sensitivity of enzymes. (i) The reductive citric acid cycle (Arnon-Buchanan cycle) is found in microaerophiles and anaerobes, such as green sulfur bacteria. In one complete turn of this cycle, four molecules of CO2 are fixed by the enzymes that are sensitive to oxygen, resulting in the production of one molecule of oxaloacetate, which is itself an intermediate of the cycle. (ii) The reductive acetyl-CoA pathway (Wood-Ljungdahl pathway) is found in strictly anaerobic bacteria and archaea (Proteobacteria, Planctomycetes, Spirochaetes, and Euryarchaeota), some of which are methane-forming. A bifunctional enzyme, carbon monoxide dehydrogenase/acetyl-CoA synthase, catalyzes the reactions from CO2 to CO and from CO2 to a methyl group, and then to generate acetyl-CoA. (iii) The 3-hydroxypropionate bicycle is found in some green non-sulphur bacteria of the family Chloroflexaceae. In one complete turn of this bicycle, three molecules of bicarbonate are converted into one molecule of pyruvate. In addition, this bicycle provides the secondary benefit of useful intermediates for biosynthesis: acetyl-CoA, glyoxylate, and succinyl-CoA. (iv) The hydroxypropionate-hydroxybutyrate cycle is found in aerobic Crenarchaeota, Acidianus, Metallosphaera, and Sulfolobales. Some of the intermediates and the carboxylation reactions are the same as in the 3-hydroxypropionate bicycle. One complete turn of this cycle generates two molecules of acetyl-CoA, one of which is reutilized in the the cycle and the other is removed for cell material biosynthesis. (v) The dicarboxylate-hydroxybutyrate cycle was named after its intermediates: succinate (a kind of dicarboxylate) and hydroxybutyrate. This cycle has been found only in Ignicoccus hospitals, a strictly anaerobic hyperthermophilic archaea. Recent genome study suggests that this cycle may exist in Desulfurococcales (to which Ignicoccus belongs) and Thermoproteales (a taxon close to the origin of archaea). The first half of the cycle, from acetyl-CoA to succinate-CoA, corresponds to the reductive citric acid cycle and the latter half of the cycle, from succinate-CoA to two molecules of acetyl-CoA, corresponds to the hydroxypropionate-hydroxybutyrate cycle.

## Phosphate acetyltransferase-acetate kinase pathway, acetyl-CoA => acetate (module M00579, complete in this genome)
1. Acetyl-CoA <=> Acetyl phosphate. Acetyl-CoA + Orthophosphate <=> CoA + Acetyl phosphate (R00230, EC 2.3.1.8). Catalysed by phosphate acetyltransferase: I636_07650.
2. Acetyl phosphate <=> Acetate. ATP + Acetate <=> ADP + Acetyl phosphate (R00315, EC 2.7.2.1). Catalysed by acetate kinase: I636_07645, I636_15965.

## Reductive citrate cycle (Arnon-Buchanan cycle) (module M00173, partly present)
1. Acetyl-CoA => Pyruvate. Reaction R01196 or R10866. No gene is listed for this step.
2. Pyruvate => Phosphoenolpyruvate. ATP + Pyruvate + H2O <=> AMP + Phosphoenolpyruvate + Orthophosphate (R00199, EC 2.7.9.2). Catalysed by pyruvate, water dikinase: I636_09260.
3. Phosphoenolpyruvate => Oxaloacetate. Orthophosphate + Oxaloacetate <=> H2O + Phosphoenolpyruvate + CO2 (R00345, EC 4.1.1.31). Catalysed by phosphoenolpyruvate carboxylase: I636_16605.
4. Oxaloacetate => (S)-Malate. (S)-Malate + NAD+ <=> Oxaloacetate + NADH + H+ (R00342, EC 1.1.1.37). Catalysed by malate dehydrogenase: I636_16625.
5. (S)-Malate <=> Fumarate. (S)-Malate <=> Fumarate + H2O (R01082, EC 4.2.1.2). Catalysed by fumarate hydratase, class I: I636_10220; fumarate hydratase, class II: I636_15180.
6. Fumarate <=> Succinate. Quinone + Succinate <=> Hydroquinone + Fumarate (R02164, EC 1.3.5.1). Catalysed by succinate dehydrogenase flavoprotein subunit: sdhA (I636_09890); succinate dehydrogenase iron-sulfur subunit: I636_09895; succinate dehydrogenase cytochrome b subunit: I636_09880; succinate dehydrogenase membrane anchor subunit: I636_09885.
7. Succinate => Succinyl-CoA. ATP + Succinate + CoA <=> ADP + Orthophosphate + Succinyl-CoA (R00405, EC 6.2.1.5). Catalysed by succinyl-CoA synthetase alpha subunit: I636_09915; succinyl-CoA synthetase beta subunit: I636_09910.
8. Succinyl-CoA => 2-Oxoglutarate. Reaction R01197. No gene is listed for this step.
9. 2-Oxoglutarate => Isocitrate. Isocitrate + NADP+ <=> 2-Oxoglutarate + CO2 + NADPH + H+ (R00267, EC 1.1.1.42). Catalysed by isocitrate dehydrogenase: I636_09330.
10. Isocitrate => cis-Aconitate. Isocitrate <=> cis-Aconitate + H2O (R01900, EC 4.2.1.3). Catalysed by aconitate hydratase 2 / 2-methylisocitrate dehydratase: I636_03625, I636_03645; aconitate hydratase A / 2-methylisocitrate dehydratase: I636_02010.
11. cis-Aconitate => Citrate. Citrate <=> cis-Aconitate + H2O (R01325, EC 4.2.1.3). Catalysed by aconitate hydratase 2 / 2-methylisocitrate dehydratase: I636_03625, I636_03645; aconitate hydratase A / 2-methylisocitrate dehydratase: I636_02010.
12. Citrate => (3S)-Citryl-CoA. Reaction R01322. No gene is listed for this step.
13. (3S)-Citryl-CoA => Oxaloacetate + Acetyl-CoA. Reaction R00354. No gene is listed for this step.

## Further reactions
Acetyl-CoA => Malonyl-CoA. ATP + Acetyl-CoA + HCO3- <=> ADP + Orthophosphate + Malonyl-CoA (R00742, EC 6.4.1.2). Catalysed by acetyl-CoA carboxylase, biotin carboxylase subunit: I636_18520; acetyl-CoA carboxylase carboxyl transferase subunit alpha: I636_04900; acetyl-CoA carboxylase carboxyl transferase subunit beta: I636_12270; acetyl-CoA carboxylase biotin carboxyl carrier protein: I636_18515.
Acetoacetyl-CoA => Acetyl-CoA. 2 Acetyl-CoA <=> CoA + Acetoacetyl-CoA (R00238, EC 2.3.1.9). Catalysed by acetyl-CoA C-acetyltransferase: I636_08570.
5,10-Methylenetetrahydrofolate => 5-Methyltetrahydrofolate. 5-Methyltetrahydrofolate + NAD+ <=> 5,10-Methylenetetrahydrofolate + NADH + H+ (R07168, EC 1.5.1.54). Catalysed by methylenetetrahydrofolate reductase (NADH): I636_17500.
Acetate => Acetyl-CoA. ATP + Acetate + CoA <=> AMP + Diphosphate + Acetyl-CoA (R00235, EC 6.2.1.1). Catalysed by acetyl-CoA synthetase: I636_16740.

## Modules complete in this genome
Phosphate acetyltransferase-acetate kinase pathway, acetyl-CoA => acetate (M00579)
